EMBL GEMs Pseudomonas massiliensis CB1: Glyoxylate Metabolism
Organism: Pseudomonas massiliensis CB1
3 reactions and 3 genes.
The model file names no subsystems; reactions are grouped by the subsystem or pathway that their identifiers have in BiGG, VMH, KEGG or MetaCyc, so a group may be only a fragment of its pathway.

1. Glycerate kinase (GLYCK), EC 2.7.1.31
   ATP + (R)-Glycerate => 3-Phospho-D-glycerate + ADP + H+  (cytosol)
   Genes: WP_040261900.1

2. Glycolate dehydrogenase (NAD) (GLYCLTDx), EC 1.1.1.79
   Glyoxylate + H+ + Nicotinamide adenine dinucleotide - reduced => Glycolate + Nicotinamide adenine dinucleotide  (cytosol)
   Genes: WP_040263620.1 or WP_088776222.1

3. Glycolate dehydrogenase (NADP) (GLYCLTDy), EC 1.1.1.79
   Glyoxylate + H+ + Nicotinamide adenine dinucleotide phosphate - reduced => Glycolate + Nicotinamide adenine dinucleotide phosphate  (cytosol)
   Genes: WP_040263620.1 or WP_088776222.1